Glutamate metabolism in an organism or community that the file does not name
Subsystem of SRR9222178.asm1 (Gibbons-Lab/2021_microbiome_course_data), a genome-scale metabolic model of an organism or community that the file does not name. It holds 7 reactions and 13 genes.
The model file names no subsystems; reactions are grouped by the subsystem or pathway that their identifiers have in BiGG, VMH, KEGG or MetaCyc, so a group may be only a fragment of its pathway.

- L-Glutamine + H2O => L-Glutamate + Ammonium in the periplasm. Glutaminase (EC 1.4.1.13, 1.4.7.1, 3.5.1.2, 3.5.1.38, 4.3.3.6, 6.3.4.2, 6.3.5.2, 6.3.5.4, 6.3.5.5), encoded by k141_104_19 or k141_150_11 or k141_78_104.
- N-Acetyl-D-glucosamine 1-phosphate + H+ + UTP <=> Diphosphate + UDP-N-acetyl-D-galactosamine in the cytosol. UDP N acetylglucosamine diphosphorylase (EC 2.7.7.23), encoded by k141_184_48.
- ATP + L-Glutamate + Ammonium => ADP + L-Glutamine + H+ + Phosphate in the cytosol. Glutamine synthetase (EC 6.3.1.2), encoded by k141_216_43.
- L-Glutamine + H2O => L-Glutamate + Ammonium in the cytosol. Glutaminase (EC 1.4.1.13, 1.4.7.1, 3.5.1.2, 3.5.1.38, 4.3.3.6, 6.3.4.2, 6.3.5.2, 6.3.5.4, 6.3.5.5), encoded by k141_150_11 or k141_202_13 or k141_216_30 or k141_78_96 or k141_78_98.
- L-Glutamate + H2O + Nicotinamide adenine dinucleotide phosphate <=> 2-Oxoglutarate + H+ + Nicotinamide adenine dinucleotide phosphate - reduced + Ammonium in the cytosol. Glutamate dehydrogenase (NADP) (EC 1.4.1.13, 1.4.1.3, 1.4.1.4), encoded by k141_135_26 and k141_135_27.
- 2-Oxoglutarate + L-Glutamine + H+ + Nicotinamide adenine dinucleotide - reduced => 2 L-Glutamate + Nicotinamide adenine dinucleotide in the cytosol. Glutamate synthase  NADH2 (EC 1.4.1.14), encoded by k141_135_26 or k141_202_13 or k141_77_14 or (k141_135_26 and k141_135_27).
- 2-Oxoglutarate + L-Glutamine + H+ + Nicotinamide adenine dinucleotide phosphate - reduced => 2 L-Glutamate + Nicotinamide adenine dinucleotide phosphate in the cytosol. Glutamate synthase (NADPH) (EC 1.4.1.13), encoded by k141_135_26 or k141_202_13 or k141_77_14 or (k141_120_54 and k141_135_26) or (k141_135_26 and k141_135_27).

Genes: k141_216_43, k141_135_26, k141_135_27, k141_150_11, k141_202_13, k141_216_30, k141_78_96, k141_78_98, k141_104_19, k141_78_104, k141_77_14, k141_120_54, k141_184_48